A KEGG organism pathway
Organism: Corynebacterium pseudotuberculosis 267 (Prokaryotes > Bacteria > Actinomycetota > Corynebacterium)
Derived from the reference map by orthology, which does not show that the pathway is active here.

Reactions:
- L-Methionine => S-Adenosyl-L-methionine. Orthophosphate + Diphosphate + S-Adenosyl-L-methionine <=> ATP + L-Methionine + H2O (R00177, EC 2.5.1.6). Catalysed by S-adenosylmethionine synthetase: metK (Cp267_1173).
- 3-Dehydroshikimate => 3,5-Dehydroshikimate. 3-Dehydroshikimate + NADP+ <=> 3,5-Dehydroshikimate + NADPH + H+ (R12885, EC 1.1.1.25). Catalysed by shikimate dehydrogenase: aroE (Cp267_0835).

Name of this pathway: Biosynthesis of various plant secondary metabolites - Corynebacterium pseudotuberculosis 267
KEGG pathway cor00999
Class: Metabolism > Biosynthesis of other secondary metabolites
